One subsystem of iECSE_1348 (pascalaldo/bigg_models_data), a genome-scale metabolic model of an organism or community that the file does not name: 9 reactions and 12 genes.
The model file names no subsystems; reactions are grouped by the subsystem or pathway that their identifiers have in BiGG, VMH, KEGG or MetaCyc, so a group may be only a fragment of its pathway.

1. alanine racemase, EC 5.1.1.1
   L-Alanine <-> D-Alanine  (cytosol)
   Genes: ECSE_1238 or ECSE_4346

2. D-Amino acid dehydrogenase, EC 1.4.99.1
   D-Alanine + FAD + H2O -> FADH2 + Ammonium + Pyruvate  (cytosol)
   Genes: ECSE_1237

3. L-alanine transaminase, EC 2.6.1.2
   2-Oxoglutarate + L-Alanine <-> L-Glutamate + Pyruvate  (cytosol)
   Genes: ECSE_2547 or ECSE_2676

4. aspartate transaminase, EC 2.6.1.1
   2-Oxoglutarate + L-Aspartate <-> L-Glutamate + Oxaloacetate  (cytosol)
   Genes: ECSE_0987

5. L-asparaginase, EC 3.5.1.1, 3.5.1.38, 3.5.5.4
   L-Asparagine + H2O -> L-Aspartate + Ammonium  (periplasm)
   Genes: ECSE_3225

6. L-asparaginase, EC 3.5.1.1, 3.5.1.38, 3.5.5.4
   L-Asparagine + H2O -> L-Aspartate + Ammonium  (cytosol)
   Genes: ECSE_1938 or ECSE_0886

7. asparagine synthase (glutamine-hydrolysing), EC 6.3.5.4
   L-Aspartate + ATP + L-Glutamine + H2O -> AMP + L-Asparagine + L-Glutamate + H+ + Diphosphate  (cytosol)
   Genes: ECSE_0734

8. asparagine synthetase, EC 6.3.1.1, 6.3.5.4
   L-Aspartate + ATP + Ammonium -> AMP + L-Asparagine + H+ + Diphosphate  (cytosol)
   Genes: ECSE_4034

9. L-aspartase, EC 4.3.1.1
   L-Aspartate -> Fumarate + Ammonium  (cytosol)
   Genes: ECSE_4438

Subsystem: Alanine and Aspartate Metabolism